342617.7 (emmamglass/PATHGENN), a genome-scale metabolic model of Streptococcus agalactiae CJB111: subsystems with one or two reactions
The model file names no subsystems; reactions are grouped by the subsystem or pathway that their identifiers have in BiGG, VMH, KEGG or MetaCyc, so a group may be only a fragment of its pathway.
The model names genes by KEGG entries, such as sak:SAK_0350. These are probably homologs, not this organism's own genes.

1. 1-deoxy-1-imino-D-erythrose 4-phosphate synthase, EC 2.2.1.1
   ribose-5-phosphate + Aminofructose 6-phosphate <-> Iminoerythrose 4-phosphate + Sedoheptulose7-phosphate  (cytosol)
   Genes: sak:SAK_0350 or sak:SAK_1756 or sag:SAG0199 or sag:SAG0200 or apv:Apar_0129
Subsystem: Biosynthesis of ansamycins

1. Acrylamidase, EC 3.5.1.4
   Acrylamide + H2O -> Acrylate + NH3  (cytosol)
   Genes: lagg:B0E33_10030 or sagm:BSA_15530 or sag:SAG1611
2. rxn03704, EC 1.13.11.2
   3-Vinylcatechol + O2 -> 2-Hydroxy-6-oxoocta-2,4,7-trienoate + H+  (cytosol)
   Genes: emu:EMQU_2386 or sak:SAK_2019
Subsystem: Styrene degradation

1. Indole Acetamide Hydrolase, EC 3.5.1.4
   Indole-3-acetamide + H2O -> Indoleacetate + NH3  (cytosol)
   Genes: lagg:B0E33_10030 or sagm:BSA_15530 or sag:SAG1611
2. Hydorogen-peroxide:hydrogen-peroxide oxidoreductase, EC 1.11.1.21, 1.11.1.6
   2 3-Hydroxyanthranilate + 4 O2 -> 2 O2- + Cinnavalininate + 2 H2O2 + 2 H+  (cytosol)
   Genes: rsa:RSal33209_0845
Subsystem: Tryptophan metabolism

1. GDPmannose:dolichyl-phosphate O-beta-D-mannosyltransferase, EC 2.4.1.83
   GDP-mannose + Dolichyl phosphate + H+ <-> Dolichyl phosphate D-mannose + GDP  (cytosol)
   Genes: tcu:Tcur_2350 or mag:amb1082
Subsystem: N-Glycan biosynthesis

1. rxn07573, EC 1.1.1.-
   3-Oxostearoyl-CoA + NADPH + H+ <-> 3-Hydroxystearoyl-CoA + NADP  (cytosol)
   Genes: sag:SAG0348 or tte:TTE1472 or mro:MROS_1987 or sagm:BSA_16140
Subsystem: Biosynthesis of unsaturated fatty acids

1. rxn07486, EC 2.7.1.69
   L-Ascorbate + Protein N-pros-phosphohistidine <-> L-Ascorbate 6-phosphate + Protein histidine  (cytosol)
   Genes: sez:Sez_0126 or san:gbs0193 or sag:SAG1815 or sag:SAG0197 or pih:UB51_09680 or sak:SAK_1833 or sag:SAG1814
2. L-ascorbate 6-phosphate lactonase, EC 3.1.1.-
   H2O + L-Ascorbate 6-phosphate <-> 3-keto-L-gulonate-6-phosphate  (cytosol)
   Genes: sag:SAG1800
Subsystem: Ascorbate and aldarate metabolism

1. glutarate-semialdehyde:NAD+ oxidoreductase, EC 1.2.1.20
   NAD + 5-Oxopentanoate + H2O <-> Glutarate + NADH + 2 H+  (cytosol)
   Genes: sag:SAG1124
Subsystem: Lysine degradation

1. Adenylyl-Molybdopterin:Molybdate Molybdate Transferase (Amp-Forming), EC 2.10.1.1
   Molybdate + 5'-O-{[({[(5aR,8R,9aR)-2-amino-4-oxo-6-sulfanyl-7-sulfido-3,5,5a,8,9a,10-hexahydro-4H-pyrano[3,2-g]pteridin-8-yl]methoxy}phosphinato)oxy]phosphinato}adenosine + H+ <-> Mo-molybdopterin + H2O + AMP  (cytosol)
   Genes: iva:Isova_2221 or aai:AARI_04680
Subsystem: molybdenum cofactor biosynthesis

1. Udp-2,3-Bis(3-Hydroxytetradecanoyl)Glucosamine:2,3-Bis-(3-Hydroxytetradecanoyl)-Alpha-D-Glucosaminyl-1-Phosphate 2,3-Bis(3-Hydroxytetradecanoyl)-Glucosaminyltransferase, EC 2.4.1.182
   UDP-2,3-bis(3-hydroxytetradecanoyl)glucosamine + Lipid X <-> Lipid A disaccharide + UDP  (cytosol)
   Genes: bacc:BRDCF_p905
2. CTP:3-deoxy-D-manno-octulosonate cytidylyltransferase, EC 2.7.7.38
   KDO + CTP -> CMP-KDO + PPi + H+  (cytosol)
   Genes: lyj:FKV23_08795
Subsystem: Lipopolysaccharide biosynthesis

1. Pyruvate Dehydrogenase, EC 1.2.1.-, 1.2.1.M10, 1.2.4.1
   NAD + CoA + Pyruvate <-> NADH + CO2 + Acetyl-CoA  (cytosol)
   Genes: sag:SAG0879 or sag:SAG0881 or sag:SAG0880 or ckn:Calkro_1927 or sag:SAG0878
Subsystem: pyruvate fermentation to acetate and lactate I

1. cis-3-Chloro-2-propene-1-ol:NAD+ oxidoreductase, EC 1.1.1.1
   cis-3-Chloro-2-propene-1-ol + NAD <-> cis-3-Chloroallyl aldehyde + NADH + H+  (cytosol)
   Genes: sag:SAG0053 or sag:SAG0054 or sag:SAG0428 or std:SPPN_10495
Subsystem: Chloroalkane and chloroalkene degradation

1. Alcohol:Nad+ Oxidoreductase, EC 1.1.1.1
   (2-Naphthyl)methanol + NAD <-> 2-Naphthaldehyde + NADH + H+  (cytosol)
   Genes: sag:SAG0053 or sag:SAG0054 or sag:SAG0428 or std:SPPN_10495
2. 1-Hydroxymethylnaphthalene:Nad+ Oxidoreductase, EC 1.1.1.1
   1-Naphthalenemethanol + NAD <-> 1-Naphthaldehyde + NADH + H+  (cytosol)
   Genes: sag:SAG0053 or sag:SAG0054 or sag:SAG0428 or std:SPPN_10495
Subsystem: Naphthalene degradation

1. 3,4-Dihydroxyphenylglycolaldehyde Reductase, EC 1.1.1.1
   3,4-Dihydroxymandelaldehyde + NADH + H+ <-> 3,4-Dihydroxyphenylethyleneglycol + NAD  (cytosol)
   Genes: sag:SAG0053 or sag:SAG0054 or sag:SAG0428 or std:SPPN_10495
Subsystem: Tyrosine metabolism

1. delta2-isopentenyl-diphosphate:tRNA isopentenyltransferase, EC 2.5.1.75
   DMAPP + tRNA <-> tRNA containing 6-isopentenyladenosine + PPi  (cytosol)
   Genes: sagm:BSA_12910
Subsystem: Zeatin biosynthesis

1. Acetate Kinase (Ec:2.7.2.1), EC 2.7.2.15
   Acetate + ATP <-> Acetylphosphate + ADP  (cytosol)
   Genes: achr:C2U31_11105 or sag:SAG0168
2. Acetyl-Coa:Phosphate Acetyltransferase, EC 2.3.1.8
   Phosphate + Acetyl-CoA <-> CoA + Acetylphosphate  (cytosol)
   Genes: san:pta
Subsystem: Taurine and hypotaurine metabolism

1. Carbonic acid hydro-lyase, EC 4.2.1.1
   H+ + H2CO3 <-> H2O + CO2  (cytosol)
   Genes: sag:SAG0111
Subsystem: cyanate degradation

1. Retinol Dehydrogenase, EC 1.1.1.1, 1.1.1.105
   Retinol + NAD <-> Retinal + NADH + H+  (cytosol)
   Genes: sag:SAG0054 or sag:SAG0428 or std:SPPN_10495
Subsystem: Retinol metabolism

1. epsilon-Caprolactone lactonohydrolase, EC 3.1.1.-, 3.1.1.17
   2-Oxepanone + H2O -> 6-Hydroxyhexanoate + H+  (cytosol)
   Genes: lmoi:VV02_16325 or seq:SZO_15360
Subsystem: Caprolactam degradation

1. D-Arabinose-5-Phosphate Aldose-Ketose-Isomerase, EC 5.3.1.13
   D-Ribulose5-phosphate <-> D-Arabinose5-phosphate  (cytosol)
   Genes: tid:Thein_1279
Subsystem: superpathway of (Kdo)2-lipid A biosynthesis

1. Complex_II, EC 1.3.5.1
   Succinate + Q <-> QH2 + Fumarate  (cytosol)
   Genes: ebg:FAI37_14955 or lpd:AYR62_15150
Subsystem: Citrate cycle (TCA cycle)

1. Udp-N-Acetyl-D-Glucosamine:Undecaprenyl-Phosphate N-Acetyl-D-Glucosamine Phosphotransferase, EC 2.7.8.33
   UDP-N-acetylglucosamine + Undecaprenylphosphate <-> Undecaprenyl diphospho N-acetyl-glucosamine + UMP  (cytosol)
   Genes: sag:SAG0140
Subsystem: enterobacterial common antigen biosynthesis

1. S-Adenosyl-L-Methionine:Caffeoyl-Coa 3-O-Methyltransferase, EC 2.1.1.104
   5-Hydroxyferuloyl-CoA + S-Adenosyl-L-methionine <-> Sinapoyl-CoA + S-Adenosyl-homocysteine + H+  (cytosol)
   Genes: bsto:C0V70_03435
2. Beta-D-Glucosyl-2-Coumarinate Glucohydrolase, EC 3.2.1.21
   beta-D-Glucosyl-2-coumarinate + H2O <-> 2-Coumarinate + beta-D-Glucose  (cytosol)
   Genes: now:GBF35_11770
Subsystem: Phenylpropanoid biosynthesis

1. Phosphoenolpyruvate:glycerone phosphotransferase, EC 2.7.1.121
   Glycerone + Phosphoenolpyruvate -> Pyruvate + Glycerone-phosphate  (cytosol)
   Genes: sag:SAG1652 or six:BSY16_5148 or sag:SAG1651 or sag:SAG1650 or cai:Caci_1098
Subsystem: glycerol degradation V

1. rxn04545
   Tetracenomycin B2 -> Tetracenomycin B3  (cytosol)
   Genes: ag:CAP12605
2. S-Adenosyl-L-Methionine:Tetracenomycin-E O-Methyltransferase, EC 2.1.1.-
   Tetracenomycin A2 -> Tetracenomycin E  (cytosol)
   Genes: ag:CAP12605
Subsystem: Biosynthesis of type II polyketide products

1. ATP:lipoate adenylyltransferase, EC 2.7.7.63
   (R)-Lipoic acid + ATP -> PPi + Lipoyl-AMP  (cytosol)
   Genes: sag:SAG0882 or pbor:BSF38_04413 or sagm:BSA_11290
2. rxn07585, EC 2.7.7.63
   Lipoyl-AMP + Apoprotein <-> Protein N6-(lipoyl)lysine + AMP + 2 H+  (cytosol)
   Genes: sag:SAG0882 or pbor:BSF38_04413 or sagm:BSA_11290
Subsystem: Lipoic acid metabolism

1. rxn03706, EC 1.13.11.2
   4-Chlorocatechol + O2 -> 5-Chloro-2-hydroxymuconic semialdehyde + H+  (cytosol)
   Genes: emu:EMQU_2386 or sak:SAK_2019
Subsystem: Chlorocyclohexane and chlorobenzene degradation

1. N-Acetyl-D-galactosaminyl-(N-acetylneuraminyl)-D-galactosyl-D- glucosylceramide N-acetylhexosaminohydrolase, EC 3.2.1.52
   GM2 + H2O <-> GM3 + N-Acetyl-beta-D-galactosamine  (cytosol)
   Genes: sgo:SGO_0405 or fbe:FF125_09250
Subsystem: Glycosphingolipid biosynthesis - ganglio series

1. 4-amino-5-aminomethyl-2-methylpyrimidine aminohydrolase, EC 3.5.99.2
   NH3 + Toxopyrimidine -> (4-amino-2-methylpyrimidin-5-yl)methanaminium + H2O + H+  (cytosol)
   Genes: sag:SAG0839
Subsystem: base-degraded thiamine salvage

1. acetyl-CoA:demethylphosphinothricin N-acetyltransferase, EC 2.3.1.-, 2.3.1.183
   Demethylphosphinothricin + Acetyl-CoA <-> N-Adpt + CoA + H+  (cytosol)
   Genes: ag:CAA35093
Subsystem: Phosphonate and phosphinate metabolism

1. Cephalosporin-C acetylhdrolase, EC 3.1.1.41
   Cephalosporin C + H2O <-> Deacetylcephalosporin C + Acetate + H+  (cytosol)
   Genes: sag:SAG0041
2. Penicillin hydrolase, EC 3.5.2.6
   Penam + H2O <-> Penicilloic acid + H+  (cytosol)
   Genes: sagm:BSA_120 or sag:SAG0795
Subsystem: Penicillin and cephalosporin biosynthesis

1. Biotin:CoA ligase (AMP-forming), EC 6.2.1.11, 6.3.4.10, 6.3.4.11
   BIOT + ATP -> Biotinyl-5-AMP + PPi  (cytosol)
   Genes: sag:SAG0830 or dga:DEGR_01000
2. Biotinyl-5'-AMP:apo-[carboxylase] ligase (AMP-forming), EC 6.3.4.10, 6.3.4.11, 6.3.4.15
   Apo-[carboxylase] + Biotinyl-5-AMP <-> AMP + 2 H+ + Holo-[carboxylase]  (cytosol)
   Genes: sag:SAG0830 or dga:DEGR_01000
Subsystem: Biotin metabolism

1. O3-Acetyl-L-serine acetate-lyase (adding hydrogen sulfide), EC 2.5.1.47
   O-Acetyl-L-serine + Selenide <-> Acetate + Selenocysteine  (cytosol)
   Genes: sag:SAG0334
Subsystem: superpathway of seleno-compound metabolism

1. (R)-Prunasin beta-D-glucohydrolase, EC 3.2.1.118
   H2O + (R)-Prunasin <-> Mandelonitrile + ALPHA-D-GLUCOSE  (cytosol)
   Genes: now:GBF35_11770
2. amygdalin beta-glucosidase, EC 3.2.1.117
   (R)-Prunasin + ALPHA-D-GLUCOSE <-> (R)-Amygdalin + H2O  (cytosol)
   Genes: now:GBF35_11770
Subsystem: Cyanoamino acid metabolism

1. 3-hydroxy-5-methylhex-4-enoyl-CoA:NAD+ oxidoreductase, EC 1.1.1.35
   3-Hydroxy-5-methylhex-4-enoyl-CoA + NAD <-> 5-Methyl-3-oxo-4-hexenoyl-CoA + NADH + H+  (cytosol)
   Genes: sag:SAG1673
Subsystem: Geraniol degradation

1. 2-Oxoglutarate dehydrogenase complex, EC 1.2.1.M9, 1.2.4.2, 1.8.1.4
   NAD + CoA + 2-Oxoglutarate <-> Succinyl-CoA + NADH + CO2  (cytosol)
   Genes: sag:SAG0881 or ckn:Calkro_1927
Subsystem: superpathway of cytosolic glycolysis (plants), pyruvate dehydrogenase and TCA cycle

1. beta-D-glucuronoside glucuronosohydrolase, EC 3.2.1.31
   Luteolin 7-O-[beta-D-glucuronosyl-(1->2)-beta-D-glucuronide]-4'-O-beta-D- glucuronide + H2O <-> Luteolin 7-O-beta-D-diglucuronide + beta-D-Glucuronic acid  (cytosol)
   Genes: sagm:BSA_7880
Subsystem: Flavone and flavonol biosynthesis

1. 3-Hydroxypropionyl-CoA hydro-lyase, EC 4.2.1.116, 4.2.1.17
   3-Hydroxypropanoyl-CoA <-> Acrylyl-CoA + H2O  (cytosol)
   Genes: dex:HWD60_13890
Subsystem: beta-Alanine metabolism

1. Atech2, EC 4.2.1.119, 4.2.1.17, 4.2.1.55
   3-Hydroxybutanoyl-CoA <-> H2O + Crotonyl-CoA  (cytosol)
   Genes: dex:HWD60_13890
Subsystem: unsaturated, even numbered fatty acid beta-oxidation

1. R06113, EC 3.2.1.122, 3.2.1.93
   H2O + Trehalose 6-phosphate <-> beta-D-Glucose + beta-D-Glucose 6-phosphate  (cytosol)
   Genes: sag:SAG0193
Subsystem: trehalose degradation I (low osmolarity)

1. D-Ribose Pyranase, EC 5.-.-.-, 5.4.99.-, 5.4.99.62
   Ribose <-> beta-D-Ribofuranose  (cytosol)
   Genes: sag:SAG0117
Subsystem: ribose phosphorylation

1. rxn07377
   1'-Hydroxy-gamma-carotene -> 1'-Hydroxy-gamma-carotene glucoside  (cytosol)
   Genes: ncl:C5F47_06135
2. rxn07375
   Hydroxychlorobactene -> Hydroxychlorobactene glucoside  (cytosol)
   Genes: ncl:C5F47_06135
Subsystem: Carotenoid biosynthesis

1. FMNH2:NAD+ oxidoreductase, EC 1.5.1.-, 1.5.1.29, 1.5.1.39
   NAD + FMNH2 <-> NADH + FMN + H+  (cytosol)
   Genes: lpw:LpgJCM5343_16810
Subsystem: Butirosin and neomycin biosynthesis

1. rxn44448_c
   2 [N-acetylglucosamine-N-acetylmuramoyl-L-alanyl-D-glutamyl-L-lysyl-(Gly5)-D-alanyl-D-alanine]2 diphospho-undecaprenyl <-> N-acetylglucosamine--N-acetylmuramoyl-(tetrapeptide) diphospho-undecaprenol dimer with D,D cross-link (S. aureus) + D-Alanine  (cytosol)
2. RXN-11065, EC 3.4.16.4
   2 [N-acetylglucosamine-N-acetylmuramoyl-L-alanyl-D-glutamyl-L-lysyl-(Gly5)-D-alanyl-D-alanine]2 diphospho-undecaprenyl + 3 H2O -> N-acetylglucosamine--N-acetylmuramoyl-(tetrapeptide) diphospho-undecaprenol dimer with D,D cross-link (S. aureus) + 4 D-Alanine + Bactoprenyl diphosphate  (cytosol)
Subsystem: peptidoglycan biosynthesis II (staphylococci)

1. type III pantothenate kinase, EC 2.7.1.33
   ADP + H+ -> ATP + PAN  (cytosol)
Subsystem: superpathway of coenzyme A biosynthesis III (mammals)

1. yersiniabactin synthase
   (salicyl)adenylate + NADPH + 3 S-Adenosyl-L-methionine + 8 H+ + Malonyl-CoA + 3 L-Cysteine -> Yersiniabactin + 8 H2O + NADP + CoA + AMP + 3 S-Adenosyl-homocysteine  (cytosol)
2. rxn44229_c
   6 NADPH + 3 S-Adenosyl-L-methionine + 3 H+ + Malonyl-CoA + 3 L-Cysteine + (salicyl)adenylate <-> 8 H2O + 6 NADP + CoA + AMP + Yersiniabactin  (cytosol)
Subsystem: yersiniabactin biosynthesis

1. L-alanyl-gamma-glutamate epimerase, EC 5.1.1.-, 5.1.1.20
   L-alanine-D-glutamate <-> L-alanine-L-glutamate  (cytosol)
2. L-alanyl-gamma-L-glutamate peptidase, EC 3.4.13.18
   L-alanine-L-glutamate + H2O <-> L-Glutamate + L-Alanine  (cytosol)
Subsystem: muropeptide degradation

1. Udp-N-Acetyl-D-Mannosamine:N-Acetyl-Beta-D-Glucosaminyldiphosphoundecaprenol Beta-1,4-N-Acetylmannosaminyltransferase, EC 2.4.1.187
   Undecaprenyl diphospho N-acetyl-glucosamine + UDP-N-acetyl-D-mannosamine <-> N-Acetyl-beta-D-mannosaminyl-1,4-N-acetyl-D- glucosaminyldiphosphoundecaprenol + UDP  (cytosol)
Subsystem: poly(ribitol phosphate) wall teichoic acid biosynthesis I (B. subtilis)

1. L-Citrulline N5-carbamoyldihydrolase, EC 3.5.1.20
   H2O + 2 H+ + Citrulline <-> CO2 + NH3 + Ornithine  (cytosol)
Subsystem: L-proline biosynthesis II (from arginine)

1. rxn46468_c, EC 2.1.3.2
   Phosphate + H+ -> L-Aspartate + Carbamoylphosphate  (cytosol)
Subsystem: superpathway of histidine, purine, and pyrimidine biosynthesis

1. Salicylate Carboxy-Lyase, EC 4.1.1.91
   H+ + SALC -> Phenol + CO2  (cytosol)
Subsystem: salicylate degradation III

1. Acyl-Coa:Malonyl-Coa C-Acyltransferase (Decarboxylating, Oxoacyl- And Enoyl-Reducing, Thioester-Hydrolysing), EC 2.3.1.161
   11 NADPH + S-Adenosyl-L-methionine + Acetyl-CoA + 18 H+ + 8 Malonyl-CoA -> 6 H2O + 11 NADP + 9 CoA + 8 CO2 + S-Adenosyl-homocysteine + Dihydromonacolin L  (cytosol)
Subsystem: lovastatin biosynthesis

1. bifurcating [FeFe] hydrogenase, EC 1.12.1.4
   2 H2 + 2 Oxidized-ferredoxins + NAD <-> 2 Reduced-ferredoxins + NADH + 3 H+  (cytosol)
Subsystem: hydrogen production I

1. D-glucose transport in via proton symport
   D-Glucose [extracellular] + H+ [extracellular] <-> D-Glucose [cytosol] + H+ [cytosol]
Subsystem: 1,3-propanediol biosynthesis (engineered)

1. rxn45744_c
   16 Oxidized-ferredoxins + (2S)-2,3-bis{[(3R,7R,11R)-3,7,11,15-tetramethylhexadecyl]oxy}propyl phosphate <-> 16 H+ + 2,3-Bis-O-(geranylgeranyl)glycerol 1-phosphate + 16 Reduced-ferredoxins  (cytosol)
Subsystem: archaetidylserine and archaetidylethanolamine biosynthesis

1. R09996
   2 NO <-> O2 + N2  (cytosol)
Subsystem: nitrite-dependent anaerobic methane oxidation

1. Reduced Flavodoxin:Dinitrogen Oxidoreductase (Atp-Hydrolysing), EC 1.19.6.1
   H2O + ATP + 7 H+ + N2 + 6 Reduced-flavodoxins <-> ADP + Phosphate + 2 NH3 + 6 Oxidized-flavodoxins  (cytosol)
Subsystem: nitrogen fixation II (flavodoxin)